Cardiolipin Biosynthesis CL(14:1(9Z)/15:1(9Z)/15:1(11Z)/28:0) (SMP0010060, PW010918)

Organism: Saccharomyces cerevisiae
Category: Metabolite Pathway / Metabolic

Summary:
The biosynthesis of cardiolipin (CL) begins in the endoplasmic reticulum. Glycerone phosphate interacts with an NADPH resulting in the release of NADP and glycerol 3-phosphate. Glycerol 3-phosphate reacts with glycerol-3-phosphate O-acyltransferase resulting in the release of 1-acyl-sn-glycerol 3-phosphate (lysophosphatidic acid or LysoPA). The resulting compound reacts with an acyl-CoA via lysophosphatidate acyltransferase, resulting in the release of a phosphatidic acid (PA or 1,2-diacyl-sn-glycerol 3-phosphate). Phosphatidic acid is transported to the mitochondrial outer membrane. Once in, it gets transported into the mitochondrial inner membrane. The phosphatidic acid reacts with cytidine triphosphate through a phosphatidate cytidyltransferase resulting in the release of a CDP-diacylglycerol (CDP-DG). The resulting compound reacts with a glycerol 3-phosphate through a CDP-diacylglycerol-glycerol-3-phosphate 3-phosphatidyltransferase resulting in the release of cytidine monophosphate and phosphatidylglycerophosphate (PGP). PGP reacts with phosphatidylglycerophosphatase GEP4 resulting in the release of phosphatidylglycerol (PG). PG reacts with a CDP-DG through a cardiolipin synthase resulting in the release of CL and cytidine monophosphate. Cardiolipin remodelling begins with the removal of an acyl chain to form 1-monolysocardiolipin (1-MLCL) via the lipase Cld1p. This is followed by the enzyme Taz1p transferring an acyl chain from a phospholipid (e.g. phosphatidylcholine) to reform cardiolipin.

Reactions:
1. Hydrogen Ion + Glycerone phosphate + NADPH => NADP + Glycerol 3-phosphate
2. (2E)-Hexadecenoyl-CoA + Glycerol 3-phosphate => Coenzyme A + 1-palmitoylglycerol 3-phosphate; catalysed by Glycerol-3-phosphate O-acyltransferase (GPT2, SCT1)
3. Palmityl-CoA + 1-palmitoylglycerol 3-phosphate => Coenzyme A + PA(14:1(9Z)/15:1(9Z)); catalysed by oleoyl-CoA: lysophosphatidate acyltransferase (LOA1, ALE1, TGL4, SLC1, TGL5)
4. Transport: PA(14:1(9Z)/15:1(9Z)) [Mitochondrial Outer Membrane] => PA(14:1(9Z)/15:1(9Z)) [Inner Membrane]; transporter: Ups1/Mdm35p heterodimer (UPS1, MDM35)
5. Transport: PA(14:1(9Z)/15:1(9Z)) [Endoplasmic Reticulum] => PA(14:1(9Z)/15:1(9Z)) [Mitochondrial Outer Membrane]; transporter: ERMES COMPLEX (MMM1, MDM12, MDM10, MDM34)
6. Cytidine triphosphate + PA(14:1(9Z)/15:1(9Z)) + Hydrogen Ion => Pyrophosphate + CDP-DG(14:1(9Z)/15:1(9Z)); catalysed by Phosphatidate cytidylyltransferase (CDS1, TAM41); EC 2.7.7.41
7. Glycerol 3-phosphate + CDP-DG(14:1(9Z)/15:1(9Z)) => Cytidine monophosphate + PGP(16:0/16:0) + Hydrogen Ion; catalysed by CDP-diacylglycerol--glycerol-3-phosphate 3-phosphatidyltransferase (PGS1); EC 2.7.8.5
8. Water + PGP(16:0/16:0) => PG(16:0/16:0) + Phosphate; catalysed by Phosphatidylglycerophosphatase GEP4, mitochondrial (GEP4); EC 3.1.3.27
9. PG(16:0/16:0) + CDP-DG(15:1(11Z)/28:0) => Cytidine monophosphate + CL(14:1(9Z)/15:1(9Z)/15:1(11Z)/28:0) + Hydrogen Ion; catalysed by Cardiolipin synthase (CMP-forming) (CRD1); EC 2.7.8.41
10. CL(14:1(9Z)/15:1(9Z)/15:1(11Z)/28:0) => CL(14:1(9Z)/15:1(9Z)/15:1(11Z)/28:0) (the change is not specified)
11. CL(14:1(9Z)/15:1(9Z)/15:1(11Z)/28:0) => 1-MLCL(0:0/16:0/16:0/16:0); catalysed by lipase Cldp1 (CENPK1137D_3078)
12. 1-MLCL(0:0/16:0/16:0/16:0) => 2-MLCL(16:0/16:0/16:0/0:0)
13. 2-MLCL(16:0/16:0/16:0/0:0) => 2-MLCL(16:0/16:0/16:0/0:0) (the change is not specified)
14. 2-MLCL(16:0/16:0/16:0/0:0) => CL(14:1(9Z)/15:1(9Z)/15:1(11Z)/28:0); catalysed by transacylase Taz1p (CENPK1137D_1833)

Proteins:
Glycerol-3-phosphate O-acyltransferase 2 (GPT2, P36148); Glycerol-3-phosphate O-acyltransferase 1 (SCT1, P32784); acyl-CoA:lyso-phospholipid acyltransferase (ALE1, Q08548); Probable 1-acyl-sn-glycerol-3-phosphate acyltransferase (SLC1, P33333); Lipase 4 (TGL4, P36165); Lysophosphatidic acid:oleoyl-CoA acyltransferase 1 (LOA1, Q06508); Lipase 5 (TGL5, Q12043); CDP-diacylglycerol--glycerol-3-phosphate 3-phosphatidyltransferase (PGS1, P25578); Phosphatidate cytidylyltransferase, mitochondrial (TAM41, P53230); Phosphatidylglycerophosphatase GEP4, mitochondrial (GEP4, P38812); Protein UPS1, mitochondrial (UPS1, Q05776); Mitochondrial distribution and morphology protein 34 (MDM34, P53083); Phosphatidate cytidylyltransferase (CDS1, P38221); Mitochondrial distribution and morphology protein 35 (MDM35, O60200); Maintenance of mitochondrial morphology protein 1 (MMM1, P41800); Mitochondrial distribution and morphology protein 10 (MDM10, P18409); Mitochondrial distribution and morphology protein 12 (MDM12, Q92328); Cardiolipin synthase (CMP-forming) (CRD1, Q07560); lipase Cldp1 (CENPK1137D_3078, N1P9W4); transacylase Taz1p (CENPK1137D_1833, N1NWI7)

Metabolites:
(2E)-Hexadecenoyl-CoA; 1-MLCL(0:0/16:0/16:0/16:0); 1-palmitoylglycerol 3-phosphate; 2-MLCL(16:0/16:0/16:0/0:0); CDP-DG(14:1(9Z)/15:1(9Z)); CDP-DG(15:1(11Z)/28:0); CL(14:1(9Z)/15:1(9Z)/15:1(11Z)/28:0); Coenzyme A; Cytidine monophosphate; Cytidine triphosphate; Glycerol 3-phosphate; Glycerone phosphate; Hydrogen Ion; NADP; NADPH; PA(14:1(9Z)/15:1(9Z)); PG(16:0/16:0); PGP(16:0/16:0); Palmityl-CoA; Phosphate; Pyrophosphate; Water

References:
PMID 8196651, PMID 7961476, PMID 15210723, PMID 7476212, PMID 8789261, PMID 9169874, PMID 11544256, PMID 8196765, PMID 24374639, PMID 7608137, PMID 1332308, PMID 8972579, PMID 8203164